One subsystem of Path2Models BMID000000142159, a genome-scale metabolic model of Listeria monocytogenes SLCC2479: 2 reactions and 1 gene.
The model assigns no subsystems; reactions are grouped by the KEGG pathway of their KEGG reaction, so a group may be only a fragment of its pathway. Arrows are two-way because the pipeline did not curate directions.

1. trans-3-Chloro-2-propene-1-ol:NAD+ oxidoreductase, EC 1.1.1.1
   H(+) + NADH(2-) + trans-3-Chloroallyl aldehyde <=> 3-chloroprop-2-en-1-ol + NAD(+)  (intracellular)
   Genes: LMOSLCC2479_1697
   KEGG R05233

2. cis-3-chloro-2-propene-1-ol:NAD+ oxidoreductase, EC 1.1.1.1
   H(+) + NADH(2-) + cis-3-Chloroallyl aldehyde <=> cis-3-chloroprop-2-en-1-ol + NAD(+)  (intracellular)
   Genes: LMOSLCC2479_1697
   KEGG R05234

Subsystem: Chloroalkane and chloroalkene degradation